One subsystem of AGORA 1.03 Leminorella grimontii ATCC 33999 = DSM 5078, a genome-scale metabolic model of Leminorella grimontii ATCC 33999 = DSM 5078: 6 reactions and 7 genes.

1. L-ascorbate 6-phosphate lactonase, EC 3.1.1, 3.1.1.-
   L-ascorbate-6-phosphate + H2O -> 3-keto-L-gulonate-6-phosphate + H+  (cytosol)
   Genes: g.206563.CDS.3436

2. galactarate dehydratase, EC 4.2.1.42
   D-Galactarate -> 5-Dehydro-4-deoxy-D-glucarate + H2O  (cytosol)
   Genes: g.206563.CDS.2155 or (g.206563.CDS.3511 or g.206563.CDS.1313)

3. 5-dehydro-4-deoxyglucarate aldolase, EC 4.1.2.20
   5-Dehydro-4-deoxy-D-glucarate -> 2-Hydroxy-3-oxopropanoate + pyruvate  (cytosol)
   Genes: g.206563.CDS.2565

4. 2-dehydro-3-deoxyglucarate aldolase (EC 4.1.2.20)
   2-Hydroxy-3-oxopropanoate + pyruvate <-> 2-Dehydro-3-deoxy-D-glucarate  (cytosol)
   Genes: g.206563.CDS.2565

5. glucarate dehydratase, EC 4.2.1.40
   D-glucarate(2-) -> 5-Dehydro-4-deoxy-D-glucarate + H2O  (cytosol)
   Genes: g.206563.CDS.2147 or g.206563.CDS.2764

6. D-glucarate hydro-lyase
   D-glucarate(2-) -> 2-Dehydro-3-deoxy-D-glucarate + H2O  (cytosol)
   Genes: g.206563.CDS.2764 or g.206563.CDS.2147

Genes: g.206563.CDS.2565, g.206563.CDS.3436, g.206563.CDS.2155, g.206563.CDS.3511, g.206563.CDS.1313, g.206563.CDS.2147, g.206563.CDS.2764

Subsystem: Ascorbate and aldarate metabolism